Cardiolipin Biosynthesis CL(8:0/12:0/18:2(9Z,11Z)/23:0) (SMP0227164)

Organism: Homo sapiens
Category: Metabolite Pathway / Metabolic

Description
Cardiolipin (CL) is an important component of the inner mitochondrial membrane where it constitutes about 20% of the total lipid composition. It is essential for the optimal function of numerous enzymes that are involved in mitochondrial energy metabolism (Wikipedia). Cardiolipin biosynthesis occurs mainly in the mitochondria, but there also exists an alternative synthesis route for CDP-diacylglycerol that takes place in the endoplasmic reticulum. This second route may supplement this pathway. All membrane-localized enzymes are coloured dark green in the image. First, dihydroxyacetone phosphate (or glycerone phosphate) from glycolysis is used by the cytosolic enzyme glycerol-3-phosphate dehydrogenase [NAD(+)] to synthesize sn-glycerol 3-phosphate. Second, the mitochondrial outer membrane enzyme glycerol-3-phosphate acyltransferase esterifies an acyl-group to the sn-1 position of sn-glycerol 3-phosphate to form 1-acyl-sn-glycerol 3-phosphate (lysophosphatidic acid or LPA). Third, the enzyme 1-acyl-sn-glycerol-3-phosphate acyltransferase converts LPA into phosphatidic acid (PA or 1,2-diacyl-sn-glycerol 3-phosphate) by esterifying an acyl-group to the sn-2 position of the glycerol backbone. PA is then transferred to the inner mitochondrial membrane to continue cardiolipin synthesis. Fourth, magnesium-dependent phosphatidate cytidylyltransferase catalyzes the conversion of PA into CDP-diacylglycerol. Fifth, CDP-diacylglycerol--glycerol-3-phosphate 3-phosphatidyltransferase synthesizes phosphatidylglycerophosphate (PGP). Sixth, phosphatidylglycerophosphatase and protein-tyrosine phosphatase dephosphorylates PGP to form phosphatidylglycerol (PG). Last, cardiolipin synthase catalyzes the synthesis of cardiolipin by transferring a phosphatidyl group from a second CDP-diacylglycerol to PG. It requires a divalent metal cation cofactor.

References
PMID 16678169, PMID 21173190, PMID 22409430, PMID 18238778, PMID 16460752, PMID 24549054, PMID 7772607, PMID 14702039, PMID 17974005